Isoleucine degradation in Shigella dysenteriae M131649
Subsystem of Shigella dysenteriae M131649 SEED model (ModelSEED/ProjectNotebooks), a genome-scale metabolic model of Shigella dysenteriae M131649. It holds 5 reactions and 6 genes.

1. L-Isoleucine:2-oxoglutarate aminotransferase (rxn01575), EC 2.6.1.42
   2-Oxoglutarate + L-Isoleucine <=> L-Glutamate + 3MOP  (cytosol)
   Genes: peg.2099

2. (2S,3S)-3-hydroxy-2-methylbutanoyl-CoA:NAD+ oxidoreductase (rxn02933), EC 1.1.1.35
   NAD + 2-methyl-3-hydroxy-butyryl-CoA <=> NADH + H+ + 2-Methylacetoacetyl-CoA  (cytosol)
   Genes: peg.4086 or peg.448

3. Propanoyl-CoA:acetyl-CoA C-acyltransferase (rxn00676), EC 2.3.1.16
   Acetyl-CoA + Propionyl-CoA <=> CoA + 2-Methylacetoacetyl-CoA  (cytosol)
   Genes: peg.4087 or peg.447

4. (2S,3S)-3-Hydroxy-2-methylbutanoyl-CoA hydro-liase (rxn02934), EC 4.2.1.17
   2-methyl-3-hydroxy-butyryl-CoA <=> H2O + Tiglyl-CoA  (cytosol)
   Genes: peg.4086 or peg.448

5. (S)-2-methylbutanoyl-CoA:oxygen 2,3-oxidoreductase (rxn02268), EC 1.3.99.2
   O2 + 2 2-Methylbutyryl-CoA => 2 H2O + 2 Tiglyl-CoA  (cytosol)
   Genes: peg.216

Genes: peg.2099, peg.4086, peg.448, peg.4087, peg.447, peg.216